LNT-DEGRADATION in an organism or community that the file does not name
Subsystem of bsubtilis (hollowjellyfish0405/GEM-Analysis-gapseq-AlphaGEM-Zebrafish), a genome-scale metabolic model of an organism or community that the file does not name. It holds 9 reactions and 6 genes.

1. ATP phosphohydrolase (disaccharide-importing) (rxn05598_c0), EC 3.6.3.18
   H2O [cytosol] + ATP [cytosol] + LACT [extracellular space] => Phosphate [cytosol] + H+ [cytosol] + ADP [cytosol] + LACT [cytosol]
   Genes: sp_O32151_O32151 or sp_P94360_P94360

2. Lactose galactohydrolase (rxn00816_c0), EC 3.2.1.23
   H2O + LACT => D-Glucose + Galactose  (cytosol)
   Genes: sp_O07012_O07012

3. Lactose galactohydrolase (rxn15230_c0), EC 3.2.1.23
   H2O + LACT => Galactose + ALPHA-D-GLUCOSE  (cytosol)
   Genes: sp_O07012_O07012

4. ATP phosphohydrolase (disaccharide-importing) (rxn05608_c0), EC 7.5.2.1, 3.6.3.19
   H2O [cytosol] + ATP [cytosol] + Amylotriose [extracellular space] => Phosphate [cytosol] + H+ [cytosol] + ADP [cytosol] + Amylotriose [cytosol]
   Genes: sp_O32151_O32151 or sp_O34362_O34362 or sp_P94360_P94360

5. ATP phosphohydrolase (disaccharide-importing) (rxn10833_c0), EC 3.6.3.18
   H2O [cytosol] + ATP [cytosol] + Maltoheptaose [extracellular space] => Phosphate [cytosol] + H+ [cytosol] + ADP [cytosol] + Maltoheptaose [cytosol]
   Genes: sp_O32151_O32151 or sp_P94360_P94360

6. ATP phosphohydrolase (disaccharide-importing) (rxn10839_c0), EC 3.6.3.18
   H2O [cytosol] + ATP [cytosol] + TRHL [extracellular space] => Phosphate [cytosol] + H+ [cytosol] + ADP [cytosol] + TRHL [cytosol]
   Genes: sp_O06990_O06990 or sp_O32151_O32151 or sp_P94360_P94360 or sp_P94528_P94528

7. ATP phosphohydrolase (disaccharide-importing) (rxn18552_c0), EC 3.6.3.18
   H2O [cytosol] + ATP [cytosol] + Stachyose [extracellular space] => Phosphate [cytosol] + H+ [cytosol] + ADP [cytosol] + Stachyose [cytosol]
   Genes: sp_O06990_O06990 or sp_O32151_O32151 or sp_P94360_P94360

8. ATP phosphohydrolase (lbeta-lactose importing) (rxn90005_c0), EC 3.6.3.18, 7.5.2.2
   H2O [cytosol] + ATP [cytosol] + beta-Lactose [extracellular space] => Phosphate [cytosol] + H+ [cytosol] + ADP [cytosol] + beta-Lactose [cytosol]
   Genes: sp_O32151_O32151 or sp_P94360_P94360

9. Lacto-N-biose ABC transporter (rxn90009_c0), EC 3.6.3.18, 7.5.2.2
   H2O [cytosol] + ATP [cytosol] + Lacto-N-biose [extracellular space] => Phosphate [cytosol] + H+ [cytosol] + ADP [cytosol] + Lacto-N-biose [cytosol]
   Genes: sp_O32151_O32151 or sp_P94360_P94360